Cardiolipin Biosynthesis CL(12:0/14:1(11Z)/14:1(11Z)/20:0) (SMP0005560, PW006358)

Organism: Saccharomyces cerevisiae
Category: Metabolite Pathway / Metabolic

Description
The biosynthesis of cardiolipin (CL) begins in the endoplasmic reticulum. Glycerone phosphate interacts with an NADPH resulting in the release of NADP and glycerol 3-phosphate. Glycerol 3-phosphate reacts with glycerol-3-phosphate O-acyltransferase resulting in the release of 1-acyl-sn-glycerol 3-phosphate (lysophosphatidic acid or LysoPA). The resulting compound reacts with an acyl-CoA via lysophosphatidate acyltransferase, resulting in the release of a phosphatidic acid (PA or 1,2-diacyl-sn-glycerol 3-phosphate). Phosphatidic acid is transported to the mitochondrial outer membrane. Once in, it gets transported into the mitochondrial inner membrane. The phosphatidic acid reacts with cytidine triphosphate through a phosphatidate cytidyltransferase resulting in the release of a CDP-diacylglycerol (CDP-DG). The resulting compound reacts with a glycerol 3-phosphate through a CDP-diacylglycerol-glycerol-3-phosphate 3-phosphatidyltransferase resulting in the release of cytidine monophosphate and phosphatidylglycerophosphate (PGP). PGP reacts with phosphatidylglycerophosphatase GEP4 resulting in the release of phosphatidylglycerol (PG). PG reacts with a CDP-DG through a cardiolipin synthase resulting in the release of CL and cytidine monophosphate. Cardiolipin remodelling begins with the removal of an acyl chain to form 1-monolysocardiolipin (1-MLCL) via the lipase Cld1p. This is followed by the enzyme Taz1p transferring an acyl chain from a phospholipid (e.g. phosphatidylcholine) to reform cardiolipin.

Reactions and transport
1. Hydrogen Ion + Glycerone phosphate + NADPH => NADP + Glycerol 3-phosphate
2. (2E)-Hexadecenoyl-CoA + Glycerol 3-phosphate => Coenzyme A + 1-palmitoylglycerol 3-phosphate; catalysed by Glycerol-3-phosphate O-acyltransferase (GPT2, SCT1)
3. Palmityl-CoA + 1-palmitoylglycerol 3-phosphate => Coenzyme A + PA(12:0/14:1(11Z)); catalysed by oleoyl-CoA: lysophosphatidate acyltransferase (LOA1, ALE1, TGL4, SLC1, TGL5)
4. Transport: PA(12:0/14:1(11Z)) [Endoplasmic Reticulum] => PA(12:0/14:1(11Z)) [Mitochondrial Outer Membrane]; transporter: ERMES COMPLEX (MMM1, MDM12, MDM10, MDM34)
5. Transport: PA(12:0/14:1(11Z)) [Mitochondrial Outer Membrane] => PA(12:0/14:1(11Z)) [Inner Membrane]; transporter: Ups1/Mdm35p heterodimer (UPS1, MDM35)
6. PA(12:0/14:1(11Z)) + Cytidine triphosphate + Hydrogen Ion => CDP-DG(12:0/14:1(11Z)) + Pyrophosphate; catalysed by Phosphatidate cytidylyltransferase (CDS1, TAM41); EC 2.7.7.41
7. CDP-DG(12:0/14:1(11Z)) + Glycerol 3-phosphate => Cytidine monophosphate + PGP(16:0/16:0) + Hydrogen Ion; catalysed by CDP-diacylglycerol--glycerol-3-phosphate 3-phosphatidyltransferase (PGS1); EC 2.7.8.5
8. Water + PGP(16:0/16:0) => PG(16:0/16:0) + Phosphate; catalysed by Phosphatidylglycerophosphatase GEP4, mitochondrial (GEP4); EC 3.1.3.27
9. PG(16:0/16:0) + CDP-DG(14:1(11Z)/20:0) => Cytidine monophosphate + CL(12:0/14:1(11Z)/14:1(11Z)/20:0) + Hydrogen Ion; catalysed by Cardiolipin synthase (CMP-forming) (CRD1); EC 2.7.8.41
10. CL(12:0/14:1(11Z)/14:1(11Z)/20:0) => CL(12:0/14:1(11Z)/14:1(11Z)/20:0) (the change is not specified)
11. CL(12:0/14:1(11Z)/14:1(11Z)/20:0) => 1-MLCL(0:0/16:0/16:0/16:0); catalysed by lipase Cldp1 (CENPK1137D_3078)
12. 1-MLCL(0:0/16:0/16:0/16:0) => 2-MLCL(16:0/16:0/16:0/0:0)
13. 2-MLCL(16:0/16:0/16:0/0:0) => 2-MLCL(16:0/16:0/16:0/0:0) (the change is not specified)
14. 2-MLCL(16:0/16:0/16:0/0:0) => CL(12:0/14:1(11Z)/14:1(11Z)/20:0); catalysed by transacylase Taz1p (CENPK1137D_1833)

Proteins
Glycerol-3-phosphate O-acyltransferase 2 (GPT2, P36148); Glycerol-3-phosphate O-acyltransferase 1 (SCT1, P32784); acyl-CoA:lyso-phospholipid acyltransferase (ALE1, Q08548); Probable 1-acyl-sn-glycerol-3-phosphate acyltransferase (SLC1, P33333); Lipase 4 (TGL4, P36165); Lysophosphatidic acid:oleoyl-CoA acyltransferase 1 (LOA1, Q06508); Lipase 5 (TGL5, Q12043); CDP-diacylglycerol--glycerol-3-phosphate 3-phosphatidyltransferase (PGS1, P25578); Phosphatidate cytidylyltransferase, mitochondrial (TAM41, P53230); Phosphatidylglycerophosphatase GEP4, mitochondrial (GEP4, P38812); Protein UPS1, mitochondrial (UPS1, Q05776); Mitochondrial distribution and morphology protein 34 (MDM34, P53083); Phosphatidate cytidylyltransferase (CDS1, P38221); Mitochondrial distribution and morphology protein 35 (MDM35, O60200); Maintenance of mitochondrial morphology protein 1 (MMM1, P41800); Mitochondrial distribution and morphology protein 10 (MDM10, P18409); Mitochondrial distribution and morphology protein 12 (MDM12, Q92328); Cardiolipin synthase (CMP-forming) (CRD1, Q07560); lipase Cldp1 (CENPK1137D_3078, N1P9W4); transacylase Taz1p (CENPK1137D_1833, N1NWI7)

Metabolites
(2E)-Hexadecenoyl-CoA; 1-MLCL(0:0/16:0/16:0/16:0); 1-palmitoylglycerol 3-phosphate; 2-MLCL(16:0/16:0/16:0/0:0); CDP-DG(12:0/14:1(11Z)); CDP-DG(14:1(11Z)/20:0); CL(12:0/14:1(11Z)/14:1(11Z)/20:0); Coenzyme A; Cytidine monophosphate; Cytidine triphosphate; Glycerol 3-phosphate; Glycerone phosphate; Hydrogen Ion; NADP; NADPH; PA(12:0/14:1(11Z)); PG(16:0/16:0); PGP(16:0/16:0); Palmityl-CoA; Phosphate; Pyrophosphate; Water

References
PMID 8196651, PMID 7961476, PMID 15210723, PMID 7476212, PMID 8789261, PMID 9169874, PMID 11544256, PMID 8196765, PMID 24374639, PMID 7608137, PMID 1332308, PMID 8972579, PMID 8203164